Vitamin B6 metabolism - Aureimonas sp. AU20
KEGG pathway aua00750
Organism: Aureimonas sp. AU20 (Prokaryotes > Bacteria > Alphaproteobacteria > Aureimonas)
Projected from a reference pathway through KEGG orthologs, so not all of it need apply to this organism.
Class: Metabolism > Metabolism of cofactors and vitamins

## Pyridoxal phosphate biosynthesis, erythrose-4P => pyridoxal-P (module M00124, partly present)
1. D-Erythrose 4-phosphate <=> 4-Phospho-D-erythronate. Reaction R01825. No gene is listed for this step.
2. 4-Phospho-D-erythronate <=> 2-Oxo-3-hydroxy-4-phosphobutanoate. Reaction R04210. No gene is listed for this step.
3. 2-Oxo-3-hydroxy-4-phosphobutanoate <=> O-Phospho-4-hydroxy-L-threonine. O-Phospho-4-hydroxy-L-threonine + 2-Oxoglutarate <=> 2-Oxo-3-hydroxy-4-phosphobutanoate + L-Glutamate (R05085, EC 2.6.1.52). Catalysed by phosphoserine aminotransferase: M673_14970.
4. O-Phospho-4-hydroxy-L-threonine => 2-Amino-3-oxo-4-phosphonooxybutyrate. O-Phospho-4-hydroxy-L-threonine + NAD+ <=> 2-Amino-3-oxo-4-phosphonooxybutyrate + NADH + H+ (R05681, EC 1.1.1.262). Catalysed by 4-hydroxythreonine-4-phosphate dehydrogenase: M673_06950, M673_13030.
5. 2-Amino-3-oxo-4-phosphonooxybutyrate => 3-Amino-2-oxopropyl phosphate. 2-Amino-3-oxo-4-phosphonooxybutyrate <=> 3-Amino-2-oxopropyl phosphate + CO2 (R07406, EC 1.1.1.262). Catalysed by 4-hydroxythreonine-4-phosphate dehydrogenase: M673_06950, M673_13030.
6. 3-Amino-2-oxopropyl phosphate => Pyridoxine phosphate. 3-Amino-2-oxopropyl phosphate + 1-Deoxy-D-xylulose 5-phosphate <=> Pyridoxine phosphate + Orthophosphate + 2 H2O (R05838, EC 2.6.99.2). Catalysed by pyridoxine 5-phosphate synthase: M673_08815.
7. Pyridoxine phosphate => Pyridoxal phosphate. Pyridoxine phosphate + Oxygen <=> Hydrogen peroxide + Pyridoxal phosphate (R00278, EC 1.4.3.5). Catalysed by pyridoxamine 5'-phosphate oxidase: M673_09655, M673_10760.

## Further reactions
- O-Phospho-4-hydroxy-L-threonine => 4-Hydroxy-L-threonine. O-Phospho-4-hydroxy-L-threonine + H2O <=> 4-Hydroxy-L-threonine + Orthophosphate (R05086, EC 4.2.3.1). Catalysed by threonine synthase: M673_09755.
- Pyridoxine <=> Pyridoxal. Pyridoxine + NADP+ <=> Pyridoxal + NADPH + H+ (R01708, EC 1.1.1.65). Catalysed by pyridoxine 4-dehydrogenase: M673_21145.
- Pyridoxal => Pyridoxal phosphate. ATP + Pyridoxal <=> ADP + Pyridoxal phosphate (R00174, EC 2.7.1.35). Catalysed by pyridoxine kinase: M673_02420.
- Pyridoxine <=> Pyridoxal. Pyridoxine + Oxygen <=> Pyridoxal + Hydrogen peroxide (R01711, EC 1.4.3.5). Catalysed by pyridoxamine 5'-phosphate oxidase: M673_09655, M673_10760.
- Pyridoxine => Pyridoxine phosphate. ATP + Pyridoxine <=> ADP + Pyridoxine phosphate (R01909, EC 2.7.1.35). Catalysed by pyridoxine kinase: M673_02420.
- Pyridoxamine phosphate => Pyridoxal phosphate. Pyridoxamine phosphate + H2O + Oxygen <=> Pyridoxal phosphate + Ammonia + Hydrogen peroxide (R00277, EC 1.4.3.5). Catalysed by pyridoxamine 5'-phosphate oxidase: M673_09655, M673_10760.
- Pyridoxamine <=> Pyridoxal. Pyridoxamine + H2O + Oxygen <=> Pyridoxal + Ammonia + Hydrogen peroxide (R01710, EC 1.4.3.5). Catalysed by pyridoxamine 5'-phosphate oxidase: M673_09655, M673_10760.
- Pyridoxamine => Pyridoxamine phosphate. ATP + Pyridoxamine <=> ADP + Pyridoxamine phosphate (R02493, EC 2.7.1.35). Catalysed by pyridoxine kinase: M673_02420.
